Cardiolipin Biosynthesis CL(16:1(9Z)/14:0/22:5(4Z,7Z,10Z,13Z,16Z)/16:0) (SMP0209493)

Organism: Homo sapiens
Category: Metabolite Pathway / Metabolic

Summary:
Cardiolipin (CL) is an important component of the inner mitochondrial membrane where it constitutes about 20% of the total lipid composition. It is essential for the optimal function of numerous enzymes that are involved in mitochondrial energy metabolism (Wikipedia). Cardiolipin biosynthesis occurs mainly in the mitochondria, but there also exists an alternative synthesis route for CDP-diacylglycerol that takes place in the endoplasmic reticulum. This second route may supplement this pathway. All membrane-localized enzymes are coloured dark green in the image. First, dihydroxyacetone phosphate (or glycerone phosphate) from glycolysis is used by the cytosolic enzyme glycerol-3-phosphate dehydrogenase [NAD(+)] to synthesize sn-glycerol 3-phosphate. Second, the mitochondrial outer membrane enzyme glycerol-3-phosphate acyltransferase esterifies an acyl-group to the sn-1 position of sn-glycerol 3-phosphate to form 1-acyl-sn-glycerol 3-phosphate (lysophosphatidic acid or LPA). Third, the enzyme 1-acyl-sn-glycerol-3-phosphate acyltransferase converts LPA into phosphatidic acid (PA or 1,2-diacyl-sn-glycerol 3-phosphate) by esterifying an acyl-group to the sn-2 position of the glycerol backbone. PA is then transferred to the inner mitochondrial membrane to continue cardiolipin synthesis. Fourth, magnesium-dependent phosphatidate cytidylyltransferase catalyzes the conversion of PA into CDP-diacylglycerol. Fifth, CDP-diacylglycerol--glycerol-3-phosphate 3-phosphatidyltransferase synthesizes phosphatidylglycerophosphate (PGP). Sixth, phosphatidylglycerophosphatase and protein-tyrosine phosphatase dephosphorylates PGP to form phosphatidylglycerol (PG). Last, cardiolipin synthase catalyzes the synthesis of cardiolipin by transferring a phosphatidyl group from a second CDP-diacylglycerol to PG. It requires a divalent metal cation cofactor.

Reactions among these elements:
1. Dihydroxyacetone phosphate + NADH => Glycerol 3-phosphate + NAD; enzyme: Glycerol-3-phosphate dehydrogenase [NAD(+)], cytoplasmic (GPD1)

Proteins:
Glycerol-3-phosphate dehydrogenase [NAD(+)], cytoplasmic (GPD1, P21695); 1-Acyl-sn-glycerol-3-phosphate acyltransferase epsilon (AGPAT5, Q9NUQ2); Phosphatidate cytidylyltransferase 2 (CDS2, O95674); CDP-diacylglycerol--glycerol-3-phosphate 3-phosphatidyltransferase, mitochondrial (PGS1, Q32NB8); Phosphatidylglycerophosphatase and protein-tyrosine phosphatase 1 (PTPMT1, Q8WUK0); Cardiolipin synthase (CRLS1, Q9UJA2); Glycerol-3-phosphate acyltransferase

Genes in the diagram:
GPAM

Metabolites:
CDP-DG(16:1(9Z)/14:0); CDP-DG(22:5(4Z,7Z,10Z,13Z,16Z)/16:0); Coenzyme A; Cytidine monophosphate; Cytidine triphosphate; Dihydroxyacetone phosphate; Glycerol 3-phosphate; Hydrogen Ion; LysoPA(16:1(9Z)/0:0); NAD; NADH; PA(16:1(9Z)/14:0); PG(16:0/16:0); PGP(16:1(9Z)/14:0); Phosphate; Pyrophosphate; Tetradecanoyl-CoA ; Water

References:
PMID 16678169, PMID 21173190, PMID 22409430, PMID 18238778, PMID 16460752, PMID 24549054, PMID 7772607, PMID 14702039, PMID 17974005